Tyrosine metabolism in Mycobacterium avium (strain 104)
Subsystem of Path2Models BMID000000140977, a genome-scale metabolic model of Mycobacterium avium (strain 104). It holds 30 reactions and 56 genes.
The model assigns no subsystems; reactions are grouped by the KEGG pathway of their KEGG reaction, so a group may be only a fragment of its pathway. Arrows are two-way because the pipeline did not curate directions.

1. Succinate-semialdehyde:NADP+ oxidoreductase (MNXR4910_i), EC 1.2.1.16, 1.2.1.79
   2 H(+) + succinate(2-) + NADPH ⇌ 4-oxobutanoate + H2O + NADP(+)  (intracellular)
   Genes: MAV_4936 or MetaCyc_GH3Y_4936_MONOMER

2. Succinate-semialdehyde:NAD+ oxidoreductase (MNXR4909_i), EC 1.2.1.16, 1.2.1.24
   2 H(+) + NADH(2-) + succinate(2-) ⇌ 4-oxobutanoate + H2O + NAD(+)  (intracellular)
   Genes: MAV_4936

3. 3,4-dihydroxyphenylethyleneglycol:NAD+ oxidoreductase (MNXR111_i), EC 1.1.1.1
   3,4-dihydroxyphenylethyleneglycol + NAD(+) ⇌ H(+) + NADH(2-) + 3,4-dihydroxymandelaldehyde  (intracellular)
   Genes: MAV_0705 or MAV_1614 or MAV_1943 or MAV_2646 or MAV_2812 or MAV_2857 or MAV_4101 or MAV_5022 or MAV_5214 or MetaCyc_GH3Y_705_MONOMER or MetaCyc_GH3Y_1614_MONOMER or MetaCyc_GH3Y_1943_MONOMER or MetaCyc_GH3Y_2646_MONOMER or MetaCyc_GH3Y_5214_MONOMER

4. 4-[(1R)-2-Amino-1-hydroxyethyl]-1,2-benzenediol:oxygen oxidoreductase(deaminating)(flavin-containing) (MNXR54918_i), EC 1.4.3.4
   H(+) + H2O + dioxygen + noradrenaline ⇌ H(+) + NH4(+) + 3,4-dihydroxymandelaldehyde + hydrogen peroxide  (intracellular)
   Genes: MAV_4062

5. 4-[(1R)-1-Hydroxy-2-(methylamino)ethyl]-1,2-benzenediol:oxygen oxidoreductase(deaminating)(flavin-containing) (MNXR54917_i), EC 1.4.3.4
   H2O + R-adrenaline + dioxygen ⇌ 3,4-dihydroxymandelaldehyde + hydrogen peroxide + methylammonium  (intracellular)
   Genes: MAV_4062

6. 3,4-Dihydroxymandelaldehyde:NAD+ oxidoreductase (MNXR117_i), EC 1.2.1.3, 1.2.1.5
   H(+) + H(+) + NADH(2-) + 3,4-dihydroxymandelate ⇌ 3,4-dihydroxymandelaldehyde + H2O + NAD(+)  (intracellular)
   Genes: MetaCyc_GH3Y_713_MONOMER or MetaCyc_GH3Y_944_MONOMER or MetaCyc_GH3Y_2564_MONOMER or MetaCyc_GH3Y_4265_MONOMER or MetaCyc_GH3Y_4691_MONOMER or MetaCyc_GH3Y_5095_MONOMER or MetaCyc_GH3Y_5147_MONOMER

7. 4-Hydroxyphenylethanol:NAD+ oxidoreductase (MNXR15629_i), EC 1.1.1.1, 1.1.1.90
   H(+) + NADH(2-) + (4-hydroxyphenyl)acetaldehyde ⇌ 2-(4-hydroxyphenyl)ethanol + NAD(+)  (intracellular)
   Genes: MetaCyc_GH3Y_705_MONOMER or MetaCyc_GH3Y_1614_MONOMER or MetaCyc_GH3Y_1943_MONOMER or MetaCyc_GH3Y_2646_MONOMER or MetaCyc_GH3Y_5214_MONOMER

8. 3-Methoxy-4-hydroxyphenylglycolaldehyde:NAD+ oxidoreductase (MNXR177_i), EC 1.2.1.3, 1.2.1.5
   2 H(+) + NADH(2-) + vanillylmandelate ⇌ 3-methoxy-4-hydroxyphenylglycolaldehyde + H2O + NAD(+)  (intracellular)
   Genes: MetaCyc_GH3Y_713_MONOMER or MetaCyc_GH3Y_944_MONOMER or MetaCyc_GH3Y_2564_MONOMER or MetaCyc_GH3Y_4265_MONOMER or MetaCyc_GH3Y_4691_MONOMER or MetaCyc_GH3Y_5095_MONOMER or MetaCyc_GH3Y_5147_MONOMER

9. L-Normetanephrine:oxygen oxidoreductase (deaminating) (copper-containing) (MNXR55694_i), EC 1.4.3.4
   H2O + dioxygen + L-Normetanephrine ⇌ NH4(+) + 3-methoxy-4-hydroxyphenylglycolaldehyde + hydrogen peroxide  (intracellular)
   Genes: MAV_4062

10. L-Metanephrine:oxygen oxidoreductase (deaminating) (flavin-containing) (MNXR56292_i), EC 1.4.3.4
   H(+) + H2O + dioxygen + Metanephrine ⇌ H(+) + 3-methoxy-4-hydroxyphenylglycolaldehyde + hydrogen peroxide + methylammonium  (intracellular)
   Genes: MAV_4062

11. 4-(2-Aminoethyl)-1,2-benzenediol:oxygen oxidoreductase(deaminating)(flavin-containing) (MNXR222_i), EC 1.4.3.21, 1.4.3.4, 1.4.3.6, 1.4.9.2
   H2O + dopamine + dioxygen ⇌ 3,4-dihydroxyphenylacetaldehyde + NH4(+) + hydrogen peroxide  (intracellular)
   Genes: MAV_4062

12. 3,4-Dihydroxyphenylacetaldehyde:NAD+ oxidoreductase (MNXR115_i), EC 1.2.1.29, 1.2.1.3, 1.2.1.5
   2 H(+) + NADH(2-) + (3,4-dihydroxyphenyl)acetate ⇌ 3,4-dihydroxyphenylacetaldehyde + H2O + NAD(+)  (intracellular)
   Genes: MetaCyc_GH3Y_713_MONOMER or MetaCyc_GH3Y_944_MONOMER or MetaCyc_GH3Y_2564_MONOMER or MetaCyc_GH3Y_4265_MONOMER or MetaCyc_GH3Y_4691_MONOMER or MetaCyc_GH3Y_5095_MONOMER or MetaCyc_GH3Y_5147_MONOMER

13. 3-Methoxytyramine:oxygen oxidoreductase (deaminating) (copper-containing) (MNXR179_i), EC 1.4.3.4
   H2O + 3-methoxytyramine + dioxygen ⇌ NH4(+) + hydrogen peroxide + (4-hydroxy-3-methoxyphenyl)acetaldehyde  (intracellular)
   Genes: MAV_4062

14. Tyramine:oxygen oxidoreductase(deaminating)(flavin-containing) (MNXR5174_i), EC 1.4.3.21, 1.4.3.22, 1.4.3.4, 1.4.3.6, 1.4.9.2
   H2O + dioxygen + tyramine ⇌ NH4(+) + hydrogen peroxide + (4-hydroxyphenyl)acetaldehyde  (intracellular)
   Genes: MAV_4062

15. L-Tyrosine:oxygen oxidoreductase (deaminating) (MNXR14134_i), EC 1.4.3.2
   H(+) + H2O + dioxygen + L-tyrosine zwitterion ⇌ H(+) + NH4(+) + 3-(4-hydroxyphenyl)pyruvate + hydrogen peroxide  (intracellular)
   Genes: MAV_0250 or MAV_2208 or MAV_3186 or MAV_4421

16. L-tyrosine:2-oxoglutarate aminotransferase (MNXR32524_i), EC 2.6.1.1, 2.6.1.5, 2.6.1.57, 2.6.1.9
   2-oxoglutarate + L-tyrosine zwitterion ⇌ 3-(4-hydroxyphenyl)pyruvate + L-glutamate  (intracellular)
   Genes: MAV_0250 or MAV_2208 or MAV_3186 or MAV_4421

17. L-tyrosine:pyruvate aminotransferase (MNXR18726_i), EC 2.6.1.58
   pyruvate + L-tyrosine zwitterion ⇌ 3-(4-hydroxyphenyl)pyruvate + L-alanine zwitterion  (intracellular)
   Genes: MAV_0250 or MAV_2208 or MAV_3186 or MAV_4421

18. 4-hydroxy-2-oxo-heptandioate succinate semialdehyde-lyase (pyruvate-forming) (MNXR59271_i), EC 4.1.2.-, 4.1.2.n4
   4-oxobutanoate + pyruvate ⇌ 4-hydroxy-2-ketopimelate  (intracellular)
   Genes: MAV_1907 or MAV_2618 or MetaCyc_GH3Y_1907_MONOMER or MetaCyc_GH3Y_2618_MONOMER

19. R04895 (MNXR59732_i), EC 4.2.1.-
   2-oxohept-3-enedioate + H2O ⇌ 4-hydroxy-2-ketopimelate  (intracellular)
   Genes: MAV_1906 or MAV_2617 or MetaCyc_GH3Y_1906_MONOMER or MetaCyc_GH3Y_2617_MONOMER

20. R04131 (MNXR59607_i), EC 4.2.1.-
   H2O + 2-Oxohept-3-enedioate ⇌ 4-hydroxy-2-ketopimelate  (intracellular)
   Genes: MAV_1906 or MAV_2617

21. S-Adenosyl-L-methionine:catechol O-methyltransferase (MNXR55899_i), EC 2.1.1.6
   2 H(+) + S-adenosyl-L-homocysteine + L-Normetanephrine ⇌ H(+) + S-adenosyl-L-methionine + noradrenaline  (intracellular)
   Genes: MAV_3069 or MetaCyc_GH3Y_3069_MONOMER

22. S-Adenosyl-L-methionine:catechol O-methyltransferase (MNXR55900_i), EC 2.1.1.6
   2 H(+) + S-adenosyl-L-homocysteine + Metanephrine ⇌ H(+) + S-adenosyl-L-methionine + R-adrenaline  (intracellular)
   Genes: MAV_3069 or MetaCyc_GH3Y_3069_MONOMER

23. S-Adenosyl-L-methionine:catechol O-methyltransferase (MNXR15821_i), EC 2.1.1.6
   2 H(+) + S-adenosyl-L-homocysteine + vanillylmandelate ⇌ H(+) + S-adenosyl-L-methionine + 3,4-dihydroxymandelate  (intracellular)
   Genes: MAV_3069 or MetaCyc_GH3Y_3069_MONOMER

24. S-Adenosyl-L-methionine:catechol O-methyltransferase (MNXR15817_i), EC 2.1.1.6
   H(+) + S-adenosyl-L-homocysteine + 3-methoxy-4-hydroxyphenylglycol ⇌ S-adenosyl-L-methionine + 3,4-dihydroxyphenylethyleneglycol  (intracellular)
   Genes: MAV_3069

25. S-Adenosyl-L-methionine:catechol O-methyltransferase (MNXR54909_i), EC 2.1.1.6
   H(+) + S-adenosyl-L-homocysteine + homovanillate ⇌ S-adenosyl-L-methionine + (3,4-dihydroxyphenyl)acetate  (intracellular)
   Genes: MAV_3069 or MetaCyc_GH3Y_3069_MONOMER

26. S-Adenosyl-L-methionine:catechol O-methyltransferase (MNXR1764_i), EC 2.1.1.6
   H(+) + S-adenosyl-L-homocysteine + 3-methoxytyramine ⇌ S-adenosyl-L-methionine + dopamine  (intracellular)
   Genes: MAV_3069

27. R03943 (MNXR41372_i), EC 2.1.1.-
   H(+) + S-adenosyl-L-homocysteine + Hordenine ⇌ S-adenosyl-L-methionine + N-methyltyraminium  (intracellular)
   Genes: MAV_1009 or MAV_1364 or MAV_2991 or MAV_3373 or MAV_3580 or MAV_3811 or MAV_4226 or MAV_4317 or MAV_4788 or MAV_4945 or MAV_4992

28. Homogentisate:oxygen 1,2-oxidoreductase (decyclizing) (MNXR2959_i), EC 1.13.11.5
   H(+) + 4-maleylacetoacetate ⇌ homogentisate + dioxygen  (intracellular)
   Genes: MAV_4022 or MetaCyc_GH3Y_4022_MONOMER

29. R04777 (MNXR59710_i), EC 2.3.1.-
   H(+) + CoA + p-Hydroxyphenylacetylglycine ⇌ glycine + 4-Hydroxyphenylacetyl-CoA  (intracellular)
   Genes: MAV_1402 or MAV_2584 or MAV_4165 or MAV_4941

30. 4-fumarylacetoacetate fumarylhydrolase (MNXR2339_i), EC 3.7.1.2
   H2O + 4-fumarylacetoacetate(2-) ⇌ H(+) + acetoacetate + fumarate(2-)  (intracellular)
   Genes: MetaCyc_GH3Y_1057_MONOMER